Generated by homology with MetaCyc database (JunGeng/Microbiota-D3): flavin biosynthesis III (fungi)
Organism: Bacteroides xylanisolvens
7 reactions and 5 genes.

reaction | equation | compartment | EC | gene rule | PMID
GTP cyclohydrolase II | GTP + 3 H2O → 2,5-diamino-6-(5-phospho-D-ribosylamino)pyrimidin-4(3H)-one + formate + diphosphate + 2 H+ | system | 3.5.4.25 | INE92_RS15215 [WP_004309056.1] | -
3,4-dihydroxy-2-butanone-4-phosphate synthase;3,4-dihydroxy-2-butanone 4-phosphate synthase;3,4 dihydroxy-2-butanone-4-phosphate synthase | D-ribulose 5-phosphate → 1-deoxy-L-glycero-tetrulose 4-phosphate + formate + H+ | system | 4.1.99.12 | INE92_RS15215 [WP_004309056.1] | -
6,7-dimethyl-8-ribityllumazine synthase | 5-amino-6-(D-ribitylamino)uracil + 1-deoxy-L-glycero-tetrulose 4-phosphate → 6,7-dimethyl-8-(1-D-ribityl)lumazine + H+ + phosphate + 2 H2O | system | 2.5.1.78 | ribH [WP_004301766.1] | -
riboflavine synthetase;riboflavin synthase;riboflaving synthase | 2 6,7-dimethyl-8-(1-D-ribityl)lumazine + H+ → 5-amino-6-(D-ribitylamino)uracil + riboflavin | system | 2.5.1.9 | WP_008025374.1 | -
riboflavin kinase | ATP + riboflavin → ADP + FMN + H+ | system | 2.7.1.26 | INE92_RS15880 [WP_008026172.1] | -
FAD synthetase;FMN adenylyltransferase | ATP + FMN + H+ → FAD + diphosphate | system | 2.7.7.2 | INE92_RS15880 [WP_008026172.1] | -
5-amino-6-(5-phospho-D-ribitylamino)uracil phosphatase | 5-amino-6-(5-phospho-D-ribitylamino)uracil + H2O → 5-amino-6-(D-ribitylamino)uracil + phosphate | system | 3.1.3.104 | WP_055234432.1 | -

Genes: INE92_RS15215, INE92_RS15880, WP_055234432.1, WP_008025374.1, ribH